# RNA degradation - Campylobacter sp. VBCF_01 NA2
KEGG pathway camv03018
Organism: Campylobacter sp. VBCF_01 NA2 (Prokaryotes > Bacteria > Campylobacterota > Campylobacter)
Derived from the reference map by orthology, which does not show that the pathway is active here.
Only part of this genome's gene assignments is listed here.
Class: Genetic Information Processing > Folding, sorting and degradation

Genes
  rho (PF027_05305): transcription termination factor Rho [K03628]
  dnaK (PF027_05030): molecular chaperone DnaK [K04043]
  groL (PF027_04125): chaperonin GroEL [K04077; EC 5.6.1.7]
